Transport, extracellular in Streptococcus pneumoniae GA17457
Subsystem of AGORA2 Streptococcus pneumoniae GA17457, a genome-scale metabolic model of Streptococcus pneumoniae GA17457, version 2.01. It holds 142 reactions and 115 genes.

1. 4-aminobenzoic acid transport via proton symport
   4-Aminobenzoate [extracellular space] + H+ [extracellular space] → 4-Aminobenzoate [cytosol] + H+ [cytosol]

2. Acetaldehyde Reversible Transport
   Acetaldehyde [extracellular space] ⇌ Acetaldehyde [cytosol]

3. N-acetylglucosamine transport via proton symport irreversible
   N-acetyl-D-glucosamine [extracellular space] + H+ [extracellular space] → N-acetyl-D-glucosamine [cytosol] + H+ [cytosol]

4. N-Acetyl-D-glucosamine transport via PEP:Pyr PTS, EC 2.7.1.69
   N-acetyl-D-glucosamine [extracellular space] + Phosphoenolpyruvate [cytosol] → N-acetyl-D-glucosamine 6-phosphate(2-) [cytosol] + Pyruvate [cytosol]
   Genes: unknown gene and SPAR46_RS09130 and SPAR46_RS11385 and SPAR46_RS11385

5. N-acetylneuraminic acid uptake via ABC transporter
   N-acetylneuraminate [extracellular space] + ATP [cytosol] + H2O [cytosol] → N-acetylneuraminate [cytosol] + ADP [cytosol] + H+ [cytosol] + phosphate [cytosol]

6. acetate transporter
   Acetate [extracellular space] ⇌ Acetate [cytosol]

7. adenine transport in via proton symport
   Adenine [extracellular space] + H+ [extracellular space] → Adenine [cytosol] + H+ [cytosol]

8. L-alanyl-L-aspartate transport via ABC system
   L-alanyl-L-aspartate [extracellular space] + ATP [cytosol] + H2O [cytosol] → ADP [cytosol] + L-alanyl-L-aspartate [cytosol] + H+ [cytosol] + phosphate [cytosol]
   Genes: SPAR46_RS12435 or SPAR46_RS12445 or SPAR46_RS12440 or (SPAR46_RS07655 or SPAR46_RS05445 or SPAR46_RS10650 or SPAR46_RS12455)

9. L-alanyl-L-glutamine transport via ABC system
   L-alanyl-L-glutamine [extracellular space] + ATP [cytosol] + H2O [cytosol] → ADP [cytosol] + L-alanyl-L-glutamine [cytosol] + H+ [cytosol] + phosphate [cytosol]
   Genes: SPAR46_RS12435 or SPAR46_RS12445 or SPAR46_RS12440 or (SPAR46_RS10650 or SPAR46_RS12455 or SPAR46_RS07655 or SPAR46_RS05445)

10. L-alanyl-L-glutamate transport via ABC system
   L-alanyl-L-glutamate [extracellular space] + ATP [cytosol] + H2O [cytosol] → ADP [cytosol] + L-alanyl-L-glutamate [cytosol] + H+ [cytosol] + phosphate [cytosol]
   Genes: SPAR46_RS12435 or SPAR46_RS12445 or SPAR46_RS12440 or (SPAR46_RS07655 or SPAR46_RS05445 or SPAR46_RS10650 or SPAR46_RS12455)

11. L-alanylglycine transport via ABC system
   L-alanylglycine [extracellular space] + ATP [cytosol] + H2O [cytosol] → ADP [cytosol] + L-alanylglycine [cytosol] + H+ [cytosol] + phosphate [cytosol]
   Genes: SPAR46_RS12435 or SPAR46_RS12445 or SPAR46_RS12440 or (SPAR46_RS12455 or SPAR46_RS10650 or SPAR46_RS05445 or SPAR46_RS07655)

12. L-alanyl-L-histidine transport via ABC system
   L-alanyl-L-histidine [extracellular space] + ATP [cytosol] + H2O [cytosol] → ADP [cytosol] + L-alanyl-L-histidine [cytosol] + H+ [cytosol] + phosphate [cytosol]
   Genes: SPAR46_RS12435 or SPAR46_RS12445 or SPAR46_RS12440 or (SPAR46_RS10650 or SPAR46_RS12455 or SPAR46_RS07655 or SPAR46_RS05445)

13. L-alanyl-L-leucine transport via ABC system
   L-alanyl-L-leucine [extracellular space] + ATP [cytosol] + H2O [cytosol] → ADP [cytosol] + L-alanyl-L-leucine [cytosol] + H+ [cytosol] + phosphate [cytosol]
   Genes: SPAR46_RS12435 or SPAR46_RS12445 or SPAR46_RS12440 or (SPAR46_RS10650 or SPAR46_RS12455 or SPAR46_RS07655 or SPAR46_RS05445)

14. L-alanyl-L-threonine transport via ABC system
   L-alanyl-L-threonine [extracellular space] + ATP [cytosol] + H2O [cytosol] → ADP [cytosol] + L-alanyl-L-threonine [cytosol] + H+ [cytosol] + phosphate [cytosol]
   Genes: SPAR46_RS12435 or SPAR46_RS12445 or SPAR46_RS12440 or (SPAR46_RS05445 or SPAR46_RS07655 or SPAR46_RS12455 or SPAR46_RS10650)

15. L-Alanine Reversible Transport via Proton Symport
   L-alanine [extracellular space] + H+ [extracellular space] ⇌ L-alanine [cytosol] + H+ [cytosol]

16. arbutin transport via PEP:Pyr PTS
   Arbutin [extracellular space] + Phosphoenolpyruvate [cytosol] → Arbutin 6-phosphate [cytosol] + Pyruvate [cytosol]
   Genes: unknown genes and SPAR46_RS09130 and unknown genes

17. L-arabinose transport via ABC system, EC 3.6.3.17
   L-arabinose [extracellular space] + ATP [cytosol] + H2O [cytosol] → ADP [cytosol] + L-arabinose [cytosol] + H+ [cytosol] + phosphate [cytosol]
   Genes: ((SPAR46_RS12480 or SPAR46_RS04310 or SPAR46_RS09770) and (SPAR46_RS11965 or SPAR46_RS09765 or SPAR46_RS12475) and SPAR46_RS12485) or SPAR46_RS10925

18. L-arginine transport via ABC system, EC 3.6.3.21
   L-arginine [extracellular space] + ATP [cytosol] + H2O [cytosol] → ADP [cytosol] + L-arginine [cytosol] + H+ [cytosol] + phosphate [cytosol]
   Genes: 760787.3.446_30.peg or 760787.3.809_30.peg

19. Y+Lat2 Utilized Transport
   L-arginine [extracellular space] + Ornithine [cytosol] ⇌ L-arginine [cytosol] + Ornithine [extracellular space]
   Genes: 760787.3.2169.peg

20. L arginine transport in via proton symport
   L-arginine [extracellular space] + H+ [extracellular space] → L-arginine [cytosol] + H+ [cytosol]

21. L-asparagine reversible transport via proton symport
   L-asparagine [extracellular space] + H+ [extracellular space] ⇌ L-asparagine [cytosol] + H+ [cytosol]

22. L-aspartate reversible transport via proton symport
   L-aspartate [extracellular space] + H+ [extracellular space] ⇌ L-aspartate [cytosol] + H+ [cytosol]

23. Calcium transport via proton antiport, irreversible
   calcium(2+) [extracellular space] + H+ [cytosol] → calcium(2+) [cytosol] + H+ [extracellular space]

24. cadmium transport out via ABC system, EC 3.6.3.3, 3.6.3.46
   ATP [cytosol] + Cadmium [cytosol] + H2O [cytosol] → ADP [cytosol] + Cadmium [extracellular space] + H+ [cytosol] + phosphate [cytosol]
   Genes: SPAR46_RS07045

25. cadmium transport out via antiport, reversible
   Cadmium [cytosol] + H+ [extracellular space] + potassium [extracellular space] ⇌ Cadmium [extracellular space] + H+ [cytosol] + potassium [cytosol]
   Genes: SPAR46_RS12285

26. potassium transport via uniport reversible (facilitated diffusion)
   potassium [extracellular space] ⇌ potassium [cytosol]

27. potassium proton antiporter irreversible
   H+ [extracellular space] + potassium [cytosol] → H+ [cytosol] + potassium [extracellular space]
   Genes: (SPAR46_RS04250 or SPAR46_RS05915) or (SPAR46_RS05920 or SPAR46_RS04255)

28. Zinc transport out via antiport
   H+ [extracellular space] + potassium [extracellular space] + Zinc [cytosol] ⇌ H+ [cytosol] + potassium [cytosol] + Zinc [extracellular space]
   Genes: SPAR46_RS12285

29. zinc transport via ABC system, EC 3.6.3.5
   ATP [cytosol] + H2O [cytosol] + Zinc [extracellular space] → ADP [cytosol] + H+ [cytosol] + phosphate [cytosol] + Zinc [cytosol]
   Genes: SPAR46_RS14045 and unknown gene and SPAR46_RS14040

30. cellobiose transport via PEPPyr PTS
   cellobiose [extracellular space] + Phosphoenolpyruvate [cytosol] → 6-Phospho-beta-D-glucosyl-(1,4)-D-glucose [cytosol] + Pyruvate [cytosol]
   Genes: ((SPAR46_RS12020 or SPAR46_RS04965 or SPAR46_RS13210) and (SPAR46_RS04975 or SPAR46_RS12035 or SPAR46_RS13200)) or (SPAR46_RS12025 or SPAR46_RS13205 or SPAR46_RS04970)

31. L-cysteinylglycine transport via ABC system
   ATP [cytosol] + L-cysteinylglycine [extracellular space] + H2O [cytosol] → ADP [cytosol] + L-cysteinylglycine [cytosol] + H+ [cytosol] + phosphate [cytosol]
   Genes: SPAR46_RS12435 or SPAR46_RS12445 or SPAR46_RS12440 or (SPAR46_RS12455 or SPAR46_RS10650 or SPAR46_RS05445 or SPAR46_RS07655)

32. CO2 Transporter via Diffusion
   CO2 [extracellular space] ⇌ CO2 [cytosol]

33. cobalt transport in/out via permease (no H+)
   Co2+ [cytosol] ⇌ Co2+ [extracellular space]
   Genes: SPAR46_RS04670 or SPAR46_RS11730

34. L-cysteine transport via ABC system, EC 3.6.3.21
   ATP [cytosol] + L-cysteine [extracellular space] + H2O [cytosol] → ADP [cytosol] + L-cysteine [cytosol] + H+ [cytosol] + phosphate [cytosol]
   Genes: 760787.3.160_19.peg or 760787.3.599_19.peg

35. M-diaminopimelic acid ABC transport
   meso-2,6-Diaminoheptanedioate [extracellular space] + ATP [cytosol] + H2O [cytosol] → meso-2,6-Diaminoheptanedioate [cytosol] + ADP [cytosol] + H+ [cytosol] + phosphate [cytosol]

36. Gemcitabine (2,2-difluorodeoxycytidine) Purine nucleoside ABC transporter
   ATP [cytosol] + Gemcitabine [extracellular space] + H2O [cytosol] → ADP [cytosol] + Gemcitabine [cytosol] + H+ [cytosol] + phosphate [cytosol]
   Genes: 760787.3.831_22.peg or 760787.3.832_23.peg or 760787.3.833_24.peg

37. 2,2-Difluorodeoxyuridine export
   2,2-Difluorodeoxyuridine [cytosol] → 2,2-Difluorodeoxyuridine [extracellular space]
   Genes: 760787.3.831_22.peg or 760787.3.832_23.peg or 760787.3.833_24.peg

38. ethanol reversible transport via proton symport
   Ethanol [extracellular space] + H+ [extracellular space] ⇌ Ethanol [cytosol] + H+ [cytosol]

39. iron (II) transport via ABC system
   ATP [cytosol] + Fe2+ [extracellular space] + H2O [cytosol] → ADP [cytosol] + Fe2+ [cytosol] + H+ [cytosol] + phosphate [cytosol]

40. iron (III) transport via ABC system, EC 3.6.3.30
   ATP [cytosol] + Fe3+ [extracellular space] + H2O [cytosol] → ADP [cytosol] + Fe3+ [cytosol] + H+ [cytosol] + phosphate [cytosol]

41. iron III transport
   Fe3+ [extracellular space] → Fe3+ [cytosol]
   Genes: SPAR46_RS09705 and unknown gene

42. Folate Transport by ABCa11
   ATP [cytosol] + Folate [cytosol] + H2O [cytosol] → ADP [cytosol] + Folate [extracellular space] + H+ [cytosol] + phosphate [cytosol]
   Genes: 760787.3.2240_27.peg or 760787.3.2241_27.peg

43. formate transport via diffusion
   Formate [extracellular space] ⇌ Formate [cytosol]

44. D-fructose transport via PEP:Pyr PTS
   D-Fructose [extracellular space] + Phosphoenolpyruvate [cytosol] → D-Fructose 1-phosphate [cytosol] + Pyruvate [cytosol]
   Genes: SPAR46_RS07765 and SPAR46_RS07765 and SPAR46_RS09130 and unknown gene and SPAR46_RS07765

45. Transport of D-Fructose via Uniport
   D-Fructose [extracellular space] ⇌ D-Fructose [cytosol]

46. Galactitol transport via PEP:Pyr PTS
   galactitol [extracellular space] + Phosphoenolpyruvate [cytosol] → Galactitol 1-phosphate [cytosol] + Pyruvate [cytosol]
   Genes: SPAR46_RS09130 and unknown genes

47. D-galactose transport via ABC system, EC 3.6.3.17
   ATP [cytosol] + D-Galactose [extracellular space] + H2O [cytosol] → ADP [cytosol] + D-Galactose [cytosol] + H+ [cytosol] + phosphate [cytosol]

48. D-glucosamine transport via PEP:Pyr PTS
   D-Glucosamine [extracellular space] + Phosphoenolpyruvate [cytosol] → D-Glucosamine 6-phosphate [cytosol] + Pyruvate [cytosol]
   Genes: SPAR46_RS09130 and unknown gene

49. Glycoaldehydye reversible transport
   glycolaldehyde [extracellular space] ⇌ glycolaldehyde [cytosol]

50. glucuronate transport in via proton symport
   D-glucuronate [extracellular space] + H+ [extracellular space] ⇌ D-glucuronate [cytosol] + H+ [cytosol]

51. D-glucose transport via ABC system, EC 3.6.3.17
   ATP [cytosol] + D-glucose [extracellular space] + H2O [cytosol] → ADP [cytosol] + D-glucose [cytosol] + H+ [cytosol] + phosphate [cytosol]
   Genes: (SPAR46_RS12485 and (SPAR46_RS12480 or SPAR46_RS09770 or SPAR46_RS04310) and (SPAR46_RS11965 or SPAR46_RS09765 or SPAR46_RS12475)) or SPAR46_RS10925

52. D-glucose transport via PEP:Pyr PTS
   D-glucose [extracellular space] + Phosphoenolpyruvate [cytosol] → D-Glucose 6-phosphate [cytosol] + Pyruvate [cytosol]
   Genes: unknown genes and SPAR46_RS09130 and unknown gene) or (SPAR46_RS07180 and SPAR46_RS07180)

53. L-glutamate transport via proton symport, reversible
   L-glutamate [extracellular space] + H+ [extracellular space] ⇌ L-glutamate [cytosol] + H+ [cytosol]

54. Glycyl-L-asparagine transport via ABC system
   ATP [cytosol] + Glycyl-L-asparagine [extracellular space] + H2O [cytosol] → ADP [cytosol] + Glycyl-L-asparagine [cytosol] + H+ [cytosol] + phosphate [cytosol]
   Genes: SPAR46_RS12435 or SPAR46_RS12445 or SPAR46_RS12440 or (SPAR46_RS12455 or SPAR46_RS10650 or SPAR46_RS05445 or SPAR46_RS07655)

55. Glycyl-L-aspartate transport via ABC system
   ATP [cytosol] + Glycyl-L-aspartate [extracellular space] + H2O [cytosol] → ADP [cytosol] + Glycyl-L-aspartate [cytosol] + H+ [cytosol] + phosphate [cytosol]
   Genes: SPAR46_RS12435 or SPAR46_RS12445 or SPAR46_RS12440 or (SPAR46_RS10650 or SPAR46_RS12455 or SPAR46_RS07655 or SPAR46_RS05445)

56. Glycine betaine transport via ABC system
   ATP [cytosol] + glycine betaine [extracellular space] + H2O [cytosol] → ADP [cytosol] + glycine betaine [cytosol] + H+ [cytosol] + phosphate [cytosol]
   Genes: SPAR46_RS12305 or SPAR46_RS12300

57. Gly-Cys ABC transporter
   ATP [cytosol] + Gly-Cys [extracellular space] + H2O [cytosol] → ADP [cytosol] + Gly-Cys [cytosol] + H+ [cytosol] + phosphate [cytosol]
   Genes: SPAR46_RS12435 or SPAR46_RS12445 or SPAR46_RS12440 or (SPAR46_RS12455 or SPAR46_RS10650 or SPAR46_RS05445 or SPAR46_RS07655)

58. Glycerol Transport via Channel
   Glycerol [cytosol] ⇌ Glycerol [extracellular space]
   Genes: SPAR46_RS14090

59. Glycyl-L-glutamine transport via ABC system
   ATP [cytosol] + Glycyl-L-glutamine [extracellular space] + H2O [cytosol] → ADP [cytosol] + Glycyl-L-glutamine [cytosol] + H+ [cytosol] + phosphate [cytosol]
   Genes: SPAR46_RS12435 or SPAR46_RS12445 or SPAR46_RS12440 or (SPAR46_RS07655 or SPAR46_RS05445 or SPAR46_RS10650 or SPAR46_RS12455)

60. Glycyl-L-glutamate transport via ABC system
   ATP [cytosol] + Glycyl-L-glutamate [extracellular space] + H2O [cytosol] → ADP [cytosol] + Glycyl-L-glutamate [cytosol] + H+ [cytosol] + phosphate [cytosol]
   Genes: SPAR46_RS12435 or SPAR46_RS12445 or SPAR46_RS12440 or (SPAR46_RS05445 or SPAR46_RS07655 or SPAR46_RS12455 or SPAR46_RS10650)

61. Transport of Glycylleucine by the Apical Pept1 Amino Acid Transporters
   Glycylleucine [extracellular space] + H+ [extracellular space] → Glycylleucine [cytosol] + H+ [cytosol]
   Genes: SPAR46_RS12435 or SPAR46_RS12445 or SPAR46_RS12440 or (SPAR46_RS12455 or SPAR46_RS10650 or SPAR46_RS05445 or SPAR46_RS07655)

62. Glycyl-L-methionine transport via ABC system
   ATP [cytosol] + Glycyl-L-methionine [extracellular space] + H2O [cytosol] → ADP [cytosol] + Glycyl-L-methionine [cytosol] + H+ [cytosol] + phosphate [cytosol]
   Genes: SPAR46_RS12435 or SPAR46_RS12445 or SPAR46_RS12440 or (SPAR46_RS05445 or SPAR46_RS07655 or SPAR46_RS12455 or SPAR46_RS10650)

63. Glycyl-L-phenylalanine transport via ABC system
   ATP [cytosol] + Glycylphenylalanine [extracellular space] + H2O [cytosol] → ADP [cytosol] + Glycylphenylalanine [cytosol] + H+ [cytosol] + phosphate [cytosol]
   Genes: SPAR46_RS12435 or SPAR46_RS12445 or SPAR46_RS12440 or (SPAR46_RS12455 or SPAR46_RS10650 or SPAR46_RS05445 or SPAR46_RS07655)

64. Glycyl-L-proline transport via ABC system
   ATP [cytosol] + Glycylproline [extracellular space] + H2O [cytosol] → ADP [cytosol] + Glycylproline [cytosol] + H+ [cytosol] + phosphate [cytosol]
   Genes: SPAR46_RS12435 or SPAR46_RS12445 or SPAR46_RS12440 or (SPAR46_RS10650 or SPAR46_RS12455 or SPAR46_RS07655 or SPAR46_RS05445)

65. Glycyl-L-tyrosine transport via ABC system
   ATP [cytosol] + Glycyl-L-tyrosine [extracellular space] + H2O [cytosol] → ADP [cytosol] + Glycyl-L-tyrosine [cytosol] + H+ [cytosol] + phosphate [cytosol]
   Genes: SPAR46_RS12435 or SPAR46_RS12445 or SPAR46_RS12440 or (SPAR46_RS10650 or SPAR46_RS12455 or SPAR46_RS07655 or SPAR46_RS05445)

66. H2O Transport via Diffusion
   H2O [extracellular space] ⇌ H2O [cytosol]

67. Heme transport via ABC system, EC 3.6.3.41
   ATP [cytosol] + H2O [cytosol] + Protoheme [extracellular space] → ADP [cytosol] + H+ [cytosol] + Protoheme [cytosol] + phosphate [cytosol]

68. Mercury (Hg+2) ABC transporter
   ATP [cytosol] + H2O [cytosol] + Hg2+ [cytosol] → ADP [cytosol] + H+ [cytosol] + Hg2+ [extracellular space] + phosphate [cytosol]
   Genes: SPAR46_RS07045

69. L-histidine reversible transport via proton symport
   H+ [extracellular space] + L-histidine [extracellular space] ⇌ H+ [cytosol] + L-histidine [cytosol]

70. Hydroxymethylpyrimidine transport via ABC
   4-Amino-5-hydroxymethyl-2-methylpyrimidine [extracellular space] + ATP [cytosol] + H2O [cytosol] → 4-Amino-5-hydroxymethyl-2-methylpyrimidine [cytosol] + ADP [cytosol] + H+ [cytosol] + phosphate [cytosol]
   Genes: 760787.3.701_26.peg or 760787.3.702_27.peg or 760787.3.703_29.peg or 760787.3.704_28.peg

71. L-isoleucine transport via ABC system
   ATP [cytosol] + H2O [cytosol] + L-isoleucine [extracellular space] → ADP [cytosol] + H+ [cytosol] + L-isoleucine [cytosol] + phosphate [cytosol]
   Genes: 760787.3.731_22.peg or 760787.3.733_23.peg or 760787.3.734_26.peg or 760787.3.735_25.peg or 760787.3.736_24.peg

72. Transport of L-Isoleucine  via Diffusion
   L-isoleucine [extracellular space] ⇌ L-isoleucine [cytosol]
   Genes: 760787.3.158_29.peg

73. L isoleucine transport in via proton symport
   H+ [extracellular space] + L-isoleucine [extracellular space] → H+ [cytosol] + L-isoleucine [cytosol]
   Genes: SPAR46_RS06570

74. Transport of L-Isoleucine  via Sodium Symport
   L-isoleucine [extracellular space] + Sodium [extracellular space] → L-isoleucine [cytosol] + Sodium [cytosol]
   Genes: 760787.3.605_27.peg

75. Inulin import through ABC transport system
   ATP [cytosol] + H2O [cytosol] + Chicory inulin [extracellular space] → ADP [cytosol] + H+ [cytosol] + Chicory inulin [cytosol] + phosphate [cytosol]

76. Lactose transport via PEP:Pyr PTS, EC 2.8.3.1
   Lactose [extracellular space] + Phosphoenolpyruvate [cytosol] → Lactose 6-phosphate [cytosol] + Pyruvate [cytosol]
   Genes: (SPAR46_RS05905 or SPAR46_RS09170) or SPAR46_RS09175 or (SPAR46_RS09170 or SPAR46_RS05905)

77. L-leucine transport via ABC system
   ATP [cytosol] + H2O [cytosol] + L-leucine [extracellular space] → ADP [cytosol] + H+ [cytosol] + L-leucine [cytosol] + phosphate [cytosol]
   Genes: 760787.3.731_22.peg or 760787.3.733_23.peg or 760787.3.734_26.peg or 760787.3.735_25.peg or 760787.3.736_24.peg

78. L-leucine reversible transport via proton symport
   H+ [extracellular space] + L-leucine [extracellular space] ⇌ H+ [cytosol] + L-leucine [cytosol]
   Genes: SPAR46_RS06570

79. Transport of L-Leucine via Sodium Symport
   L-leucine [extracellular space] + Sodium [extracellular space] → L-leucine [cytosol] + Sodium [cytosol]
   Genes: 760787.3.605_27.peg

80. L-lysine reversible transport via proton symport
   H+ [extracellular space] + L-lysine [extracellular space] ⇌ H+ [cytosol] + L-lysine [cytosol]
   Genes: 760787.3.445_23.peg

81. L-Lactate Reversible Transport via Proton Symport
   H+ [extracellular space] + L-lactate [extracellular space] ⇌ H+ [cytosol] + L-lactate [cytosol]

82. maltohexaose transport via ABC system
   ATP [cytosol] + H2O [cytosol] + Maltohexaose [extracellular space] → ADP [cytosol] + H+ [cytosol] + Maltohexaose [cytosol] + phosphate [cytosol]
   Genes: SPAR46_RS13735 or SPAR46_RS13740 or SPAR46_RS13730

83. Maltotriose transport via ABC system, EC 3.6.3
   ATP [cytosol] + H2O [cytosol] + maltotriose [extracellular space] → ADP [cytosol] + H+ [cytosol] + maltotriose [cytosol] + phosphate [cytosol]
   Genes: unknown gene and SPAR46_RS13735 and SPAR46_RS13730 and SPAR46_RS13740

84. maltose transport via ABC system, EC 3.6.3.19
   ATP [cytosol] + H2O [cytosol] + Maltose [extracellular space] → ADP [cytosol] + H+ [cytosol] + Maltose [cytosol] + phosphate [cytosol]
   Genes: ((SPAR46_RS04310 or SPAR46_RS09770 or SPAR46_RS12480) and (SPAR46_RS09765 or SPAR46_RS11965 or SPAR46_RS12475) and SPAR46_RS12485) or SPAR46_RS10925 or (SPAR46_RS13740 and SPAR46_RS13735 and SPAR46_RS13730)

85. maltose transport via PEP:Pyr PTS
   Maltose [extracellular space] + Phosphoenolpyruvate [cytosol] → Maltose 6-phosphate [cytosol] + Pyruvate [cytosol]
   Genes: SPAR46_RS09130 and unknown gene and SPAR46_RS07180 and SPAR46_RS07180

86. mannotriose transport via ABC transporter
   ATP [cytosol] + H2O [cytosol] + mannotriose (beta-1,4) [extracellular space] → ADP [cytosol] + H+ [cytosol] + mannotriose (beta-1,4) [cytosol] + phosphate [cytosol]

87. D-mannose transport via PEP:Pyr PTS
   D-Mannose [extracellular space] + Phosphoenolpyruvate [cytosol] → D-Mannose 6-phosphate [cytosol] + Pyruvate [cytosol]
   Genes: (SPAR46_RS05125 or SPAR46_RS13995) or (SPAR46_RS05135 and (SPAR46_RS05130 or SPAR46_RS14000) and SPAR46_RS05135 and unknown gene and SPAR46_RS09130)

88. L-methionyl-L-alanine transport via ABC system
   ATP [cytosol] + H2O [cytosol] + L-methionyl-L-alanine [extracellular space] → ADP [cytosol] + H+ [cytosol] + L-methionyl-L-alanine [cytosol] + phosphate [cytosol]
   Genes: SPAR46_RS12435 or SPAR46_RS12445 or SPAR46_RS12440 or (SPAR46_RS10650 or SPAR46_RS12455 or SPAR46_RS07655 or SPAR46_RS05445)

89. D-methionine transport via ABC system
   ATP [cytosol] + H2O [cytosol] + D-Methionine [extracellular space] → ADP [cytosol] + H+ [cytosol] + D-Methionine [cytosol] + phosphate [cytosol]
   Genes: unknown gene and SPAR46_RS04570 and SPAR46_RS04555

90. L-methionine S-oxide transport via ABC system
   ATP [cytosol] + H2O [cytosol] + L-Methionine Sulfoxide [extracellular space] → ADP [cytosol] + H+ [cytosol] + L-Methionine Sulfoxide [cytosol] + phosphate [cytosol]
   Genes: SPAR46_RS04555 and SPAR46_RS04570 and unknown gene

91. L-methionine R-oxide transport via ABC system
   ATP [cytosol] + H2O [cytosol] + L-methionine-R-sulfoxide [extracellular space] → ADP [cytosol] + H+ [cytosol] + L-methionine-R-sulfoxide [cytosol] + phosphate [cytosol]
   Genes: unknown gene and SPAR46_RS04570 and SPAR46_RS04555

92. L-methionine transport via ABC system
   ATP [cytosol] + H2O [cytosol] + L-methionine [extracellular space] → ADP [cytosol] + H+ [cytosol] + L-methionine [cytosol] + phosphate [cytosol]
   Genes: 760787.3.161_25.peg or 760787.3.163_23.peg or 760787.3.164_24.peg or 760787.3.1895_23.peg or 760787.3.1963_23.peg or 760787.3.462_26.peg or 760787.3.464_27.peg or 760787.3.465_28.peg or 760787.3.672_23.peg or 760787.3.769_23.peg

93. Menaquinone secretion (menaquinone 7)
   Menaquinone 7 [extracellular space] → Menaquinone 7 [cytosol]

94. mannitol transport via PEP:Pyr PTS
   D-Mannitol [extracellular space] + Phosphoenolpyruvate [cytosol] → D-Mannitol 1-phosphate [cytosol] + Pyruvate [cytosol]
   Genes: unknown genes and SPAR46_RS09130 and unknown genes

95. manganese transport via ABC system, EC 3.6.3.35
   ATP [cytosol] + H2O [cytosol] + Mn2+ [extracellular space] → ADP [cytosol] + H+ [cytosol] + Mn2+ [cytosol] + phosphate [cytosol]
   Genes: SPAR46_RS11215 and unknown genes and SPAR46_RS11220

96. Nicotinic acid transport in via ABC transporter
   ATP [cytosol] + H2O [cytosol] + Nicotinate [extracellular space] → ADP [cytosol] + H+ [cytosol] + Nicotinate [cytosol] + phosphate [cytosol]
   Genes: 760787.3.1229.peg

97. Sodium Proton Antiporter (H:Na Is 1:1)
   H+ [extracellular space] + Sodium [cytosol] ⇌ H+ [cytosol] + Sodium [extracellular space]
   Genes: SPAR46_RS06695 or (unknown gene and SPAR46_RS06695)

98. Nicotinamide transport by proton symport reversible
   H+ [cytosol] + Nicotinamide [cytosol] ⇌ H+ [extracellular space] + Nicotinamide [extracellular space]

99. Transport of Ammonium ion, EC 3.2.1.18
   Ammonium [extracellular space] ⇌ Ammonium [cytosol]

100. NMN permease
   NMN [extracellular space] → NMN [cytosol]
   Genes: 760787.3.1866_8.peg

101. O2 transport in via diffusion
   O2 [extracellular space] → O2 [cytosol]

102. Lead (Pb+2) ABC transporter
   ATP [cytosol] + H2O [cytosol] + Lead [cytosol] → ADP [cytosol] + H+ [cytosol] + Lead [extracellular space] + phosphate [cytosol]
   Genes: SPAR46_RS07045

103. phosphate transport via ABC system, EC 3.6.3.27
   ATP [cytosol] + H2O [cytosol] + phosphate [extracellular space] → ADP [cytosol] + H+ [cytosol] + 2 phosphate [cytosol]
   Genes: SPAR46_RS10050 and (SPAR46_RS10045 or SPAR46_RS13610) and (SPAR46_RS10035 or SPAR46_RS13620 or SPAR46_RS10030) and (SPAR46_RS10040 or SPAR46_RS13615)

104. PIt7ir
   3 Sodium [extracellular space] + phosphate [extracellular space] → 3 Sodium [cytosol] + phosphate [cytosol]
   Genes: SPAR46_RS05985

105. Pantothenate transport via ECF transporter
   ATP [cytosol] + H2O [cytosol] + (R)-Pantothenate [extracellular space] → ADP [cytosol] + H+ [cytosol] + phosphate [cytosol] + (R)-Pantothenate [cytosol]

106. Active Transport
   Sodium [extracellular space] + (R)-Pantothenate [extracellular space] ⇌ Sodium [cytosol] + (R)-Pantothenate [cytosol]

107. L-proline transport via ABC system
   ATP [cytosol] + H2O [cytosol] + L-proline [extracellular space] → ADP [cytosol] + H+ [cytosol] + phosphate [cytosol] + L-proline [cytosol]
   Genes: SPAR46_RS12305 or SPAR46_RS12300

108. Putrescine-ABC transport, EC 3.6.3.31
   ATP [cytosol] + H2O [cytosol] + Putrescine [extracellular space] → ADP [cytosol] + H+ [cytosol] + phosphate [cytosol] + Putrescine [cytosol]
   Genes: unknown genes and SPAR46_RS09985 and SPAR46_RS09990 and unknown genes and SPAR46_RS09995

109. Pyridoxine transport via ECF transporter
   ATP [cytosol] + H2O [cytosol] + Pyridoxine [extracellular space] → ADP [cytosol] + H+ [cytosol] + phosphate [cytosol] + Pyridoxine [cytosol]
   Genes: 760787.3.1577_18.peg

110. raffinose transport via ABC system (import)
   ATP [cytosol] + H2O [cytosol] + Raffinose [extracellular space] → ADP [cytosol] + H+ [cytosol] + phosphate [cytosol] + Raffinose [cytosol]

111. riboflavin transport in via proton symport reversible
   H+ [extracellular space] + Riboflavin [extracellular space] ⇌ H+ [cytosol] + Riboflavin [cytosol]
   Genes: SPAR46_RS05955

112. Riboflavin Transport (ATP Dependent)
   ATP [cytosol] + H2O [cytosol] + Riboflavin [extracellular space] → ADP [cytosol] + H+ [cytosol] + phosphate [cytosol] + Riboflavin [cytosol]
   Genes: 760787.3.467.peg

113. salicin transport via PEP:Pyr PTS
   Phosphoenolpyruvate [cytosol] + Salicin [extracellular space] → Pyruvate [cytosol] + Salicin 6-phosphate [cytosol]
   Genes: unknown genes and SPAR46_RS09130 and unknown genes

114. D sorbitol transport via PEPPyr PTS
   Phosphoenolpyruvate [cytosol] + D-glucitol [extracellular space] → Pyruvate [cytosol] + D-Sorbitol 6-phosphate [cytosol]
   Genes: unknown genes and SPAR46_RS09130 and unknown genes

115. sulfate transport in via proton symport
   H+ [extracellular space] + sulfate [extracellular space] ⇌ H+ [cytosol] + sulfate [cytosol]

116. spermidine transport via ABC system, EC 3.6.3.31
   ATP [cytosol] + H2O [cytosol] + Spermidine [extracellular space] → ADP [cytosol] + H+ [cytosol] + phosphate [cytosol] + Spermidine [cytosol]
   Genes: unknown genes and SPAR46_RS09985 and unknown genes and SPAR46_RS09990 and SPAR46_RS09995

117. Succinate transport via diffusion
   Succinate [cytosol] ⇌ Succinate [extracellular space]

118. sucrose transport via PEP:Pyr PTS, EC 2.7.1.69
   Phosphoenolpyruvate [cytosol] + Sucrose [extracellular space] → Pyruvate [cytosol] + Sucrose 6-phosphate [cytosol]
   Genes: SPAR46_RS11585 and SPAR46_RS11585 and unknown gene and SPAR46_RS09130

119. thiamine transport via ABC system
   ATP [cytosol] + H2O [cytosol] + Thiamin [extracellular space] → ADP [cytosol] + H+ [cytosol] + phosphate [cytosol] + Thiamin [cytosol]
   Genes: 760787.3.2217_25.peg or 760787.3.2218_43.peg or 760787.3.2219_44.peg

120. L-threonine reversible transport via proton symport
   H+ [extracellular space] + L-threonine [extracellular space] ⇌ H+ [cytosol] + L-threonine [cytosol]

121. Trimethylamine N-oxide transport via proton symport, reversible
   H+ [extracellular space] + Trimethylamine N-oxide [extracellular space] ⇌ H+ [cytosol] + Trimethylamine N-oxide [cytosol]

122. Trimethylamine transport via proton symport, reversible
   H+ [extracellular space] + trimethylamine [extracellular space] ⇌ H+ [cytosol] + trimethylamine [cytosol]

123. trehalose transport via PEP:Pyr PTS, EC 2.7.1.69
   Phosphoenolpyruvate [cytosol] + Trehalose [extracellular space] → Pyruvate [cytosol] + alpha,alpha-Trehalose 6-phosphate [cytosol]
   Genes: unknown gene and SPAR46_RS09130 and SPAR46_RS12410 and SPAR46_RS12410

124. uracil transport in via proton symport
   H+ [extracellular space] + uracil [extracellular space] → H+ [cytosol] + uracil [cytosol]
   Genes: SPAR46_RS09630

125. L-valine transport via ABC system
   ATP [cytosol] + H2O [cytosol] + L-valine [extracellular space] → ADP [cytosol] + H+ [cytosol] + phosphate [cytosol] + L-valine [cytosol]
   Genes: 760787.3.731_22.peg or 760787.3.733_23.peg or 760787.3.734_26.peg or 760787.3.735_25.peg or 760787.3.736_24.peg

126. L-Valine Transport via Diffusion (Extracellular to Cytosol)
   L-valine [extracellular space] ⇌ L-valine [cytosol]
   Genes: 760787.3.158_29.peg

127. L valine transport in via proton symport
   H+ [extracellular space] + L-valine [extracellular space] → H+ [cytosol] + L-valine [cytosol]
   Genes: SPAR46_RS06570

128. L-Valine Transport in via Sodium Symport
   Sodium [extracellular space] + L-valine [extracellular space] → Sodium [cytosol] + L-valine [cytosol]
   Genes: 760787.3.605_27.peg

129. xanthine transport in via proton symport
   H+ [extracellular space] + Xanthine [extracellular space] → H+ [cytosol] + Xanthine [cytosol]
   Genes: 760787.3.1854.peg

130. D-xylose transport via ABC system
   ATP [cytosol] + H2O [cytosol] + aldehydo-D-xylose [extracellular space] → ADP [cytosol] + H+ [cytosol] + phosphate [cytosol] + aldehydo-D-xylose [cytosol]

131. Free Diffusion
   formaldehyde [extracellular space] ⇌ formaldehyde [cytosol]

132. Major Facilitator(MFS) TCDB:2.A.1.14.6
   Chloride [extracellular space] ⇌ Chloride [cytosol]

133. 7-Aminoclonazepam transport, reversible, hypothetical reaction
   7-Aminoclonazepam [extracellular space] ⇌ 7-Aminoclonazepam [cytosol]

134. 7-Amino Nitrozepam transport, reversible, hypothetical reaction
   7-Amino Nitrozepam [extracellular space] ⇌ 7-Amino Nitrozepam [cytosol]

135. Chloramphenicol transport, reversible, hypothetical reaction
   Chloramphenicol [extracellular space] ⇌ Chloramphenicol [cytosol]

136. Clonazepam transport, reversible, hypothetical reaction
   Clonazepam [extracellular space] ⇌ Clonazepam [cytosol]

137. Nitrosochloramphenicol transport, reversible, hypothetical reaction
   Nitrosochloramphenicol [extracellular space] ⇌ Nitrosochloramphenicol [cytosol]

138. Nitrazepam transport, reversible, hypothetical reaction
   Nitrazepam, Benzalin, Neozepam [extracellular space] ⇌ Nitrazepam, Benzalin, Neozepam [cytosol]

139. Copper transport via ABC system, EC 3.6.3.4
   ATP [cytosol] + Cu2+ [extracellular space] + H2O [cytosol] → ADP [cytosol] + Cu2+ [cytosol] + H+ [cytosol] + phosphate [cytosol]
   Genes: SPAR46_RS07045

140. Copper export via ATPase, EC 3.6.3, 3.6.3.4
   ATP [cytosol] + Cu2+ [cytosol] + H2O [cytosol] → ADP [cytosol] + Cu2+ [extracellular space] + H+ [cytosol] + phosphate [cytosol]
   Genes: SPAR46_RS07045

141. magnesium transport via ABC system, EC 3.6.3.2
   ATP [cytosol] + H2O [cytosol] + magnesium [extracellular space] → ADP [cytosol] + H+ [cytosol] + magnesium [cytosol] + phosphate [cytosol]

142. magnesium transport in/out via permease (no H+)
   magnesium [cytosol] ⇌ magnesium [extracellular space]
   Genes: SPAR46_RS11730 or SPAR46_RS04670